target_model_Cluster03_t1pks (kaist-sbml/gem): Glycolysis/Gluconeogenesis
Organism: an organism or community that the file does not name
20 reactions and 39 genes.

- D-Glycerate 2-phosphate <-> H2O + Phosphoenolpyruvate in the cytoplasm. enolase (EC 4.2.1.11), encoded by SAP1_RS18320.
- H+ + ADP + Phosphoenolpyruvate -> Pyruvate + ATP in the cytoplasm. pyruvate kinase (EC 2.7.1.40), encoded by SAP1_RS14745 or SAP1_RS32085.
- Pyruvate + CoA + NAD+ -> CO2 + NADH + Acetyl-CoA in the cytoplasm. pyruvate dehydrogenase (EC 1.2.1, 1.2.1.51, 1.2.4.1), encoded by SAP1_RS31095 or SAP1_RS29980 or SAP1_RS31095 or SAP1_RS29980 or (SAP1_RS03860 and SAP1_RS37835 and SAP1_RS22710 and SAP1_RS22640) or SAP1_RS17345 or SAP1_RS31110 or SAP1_RS03860 or SAP1_RS11350.
- Pyruvate + ATP + Phosphate -> AMP + H+ + Diphosphate + Phosphoenolpyruvate in the cytoplasm. Pyruvate,phosphate dikinase (EC 2.7.9.1), encoded by SAP1_RS29250.
- D-Fructose 1-phosphate <-> D-Glyceraldehyde + Dihydroxyacetone phosphate in the cytoplasm. D-Fructose 1-phosphate D-glyceraldehyde-3-phosphate-lyase (EC 4.1.2.13), encoded by SAP1_RS23445.
- D-Fructose 1,6-bisphosphate <-> Dihydroxyacetone phosphate + Glyceraldehyde 3-phosphate in the cytoplasm. fructose-bisphosphate aldolase (EC 4.1.2.13), encoded by SAP1_RS23445.
- Dihydroxyacetone phosphate <-> Glyceraldehyde 3-phosphate in the cytoplasm. triose-phosphate isomerase (EC 5.3.1.1), encoded by SCO0578 or SAP1_RS32490.
- Phosphate + Glyceraldehyde 3-phosphate + NAD+ <-> 3-Phospho-D-glyceroyl phosphate + NADH + H+ in the cytoplasm. glyceraldehyde-3-phosphate dehydrogenase (EC 1.2.1.12, 1.2.1.59), encoded by SAP1_RS32480 or SAP1_RS15590 or SAP1_RS32480 or SAP1_RS15590.
- 3-Phospho-D-glycerate + ATP <-> ADP + 3-Phospho-D-glyceroyl phosphate in the cytoplasm. phosphoglycerate kinase (EC 2.7.2.3), encoded by SAP1_RS32485.
- D-Glucose + ATP -> H+ + ADP + D-Glucose 6-phosphate in the cytoplasm. glucokinase (D-glucose:ATP) (EC 2.7.1.1, 2.7.1.2), encoded by SAP1_RS11820 or SAP1_RS10465 or SAP1_RS31360 or SAP1_RS07875.
- D-Glucose 6-phosphate <-> D-Fructose 6-phosphate in the cytoplasm. glucose-6-phosphate isomerase (EC 5.3.1.9), encoded by SAP1_RS32510 or SAP1_RS09375.
- D-Fructose 6-phosphate + ATP -> ADP + H+ + D-Fructose 1,6-bisphosphate in the cytoplasm. phosphofructokinase (EC 2.7.1.11), encoded by SAP1_RS14730 or SAP1_RS36685 or SAP1_RS31405 or SAP1_RS14730 or SAP1_RS36685 or SAP1_RS31405.
- D-Fructose 1,6-bisphosphate + H2O -> Phosphate + D-Fructose 6-phosphate in the cytoplasm. fructose-bisphosphatase (EC 3.1.3.11), encoded by SAP1_RS16710.
- D-Glycerate 2-phosphate <-> 3-Phospho-D-glycerate in the cytoplasm. phosphoglycerate mutase (EC 5.4.2.1, 5.4.2.11, 5.4.2.12), encoded by SAP1_RS28360 or SCO6818.
- Glycogen -> branching glycogen in the cytoplasm. 1,4-alpha-glucan branching enzyme (glycogen -> bglycogen) (EC 2.4.1.18), encoded by SAP1_RS38085 or SAP1_RS38090 or SAP1_RS14645.
- Phosphate + branching glycogen -> D-Glucose 1-phosphate in the cytoplasm. glycogen phosphorylase (EC 2.4.1.1), encoded by SAP1_RS14620.
- H+ + ATP + D-Glucose 1-phosphate -> ADPglucose + Diphosphate in the cytoplasm. glucose-1-phosphate adenylyltransferase (EC 2.7.7.27), encoded by SAP1_RS37365.
- ADPglucose -> ADP + H+ + Glycogen in the cytoplasm. glycogen synthase (ADPGlc) (EC 2.4.1.21), encoded by SAP1_RS37360.
- Phosphate + Glycogen -> D-Glucose 1-phosphate in the cytoplasm. glycogen phosphorylase, encoded by SAP1_RS14620.
- branching glycogen -> Glycogen in the cytoplasm. glycogen debranching enzyme (bglycogen -> glycogen) (EC 2.4.1.18), encoded by SAP1_RS11330 or SAP1_RS14565 or SAP1_RS11330 or SAP1_RS14565.